Pathway: 2-Oxocarboxylic acid metabolism - Nocardia sputorum
KEGG pathway nspu01210
Organism: Nocardia sputorum (Prokaryotes > Bacteria > Actinomycetota > Nocardia)
Projected from a reference pathway through KEGG orthologs, so not all of it need apply to this organism.
Class: Pathway map

Valine/isoleucine biosynthesis, pyruvate => valine / 2-oxobutanoate => isoleucine (module M00019, complete in this genome)
1. Pyruvate => (S)-2-Acetolactate. (S)-2-Acetolactate + CO2 <=> 2 Pyruvate (R00226, EC 2.2.1.6). Catalysed by acetolactate synthase I/II/III large subunit: IFM12276_13880, ilvB1 (IFM12276_27270), IFM12276_61700; acetolactate synthase I/III small subunit: IFM12276_13890.
2. (S)-2-Acetolactate <=> 3-Hydroxy-3-methyl-2-oxobutanoic acid (R05071, EC 1.1.1.86). Catalysed by ketol-acid reductoisomerase: ilvC (IFM12276_13900).
3. 3-Hydroxy-3-methyl-2-oxobutanoic acid => (R)-2,3-Dihydroxy-3-methylbutanoate. (R)-2,3-Dihydroxy-3-methylbutanoate + NADP+ <=> 3-Hydroxy-3-methyl-2-oxobutanoic acid + NADPH + H+ (R04440, EC 1.1.1.86). Catalysed by ketol-acid reductoisomerase: ilvC.
Alternative to steps 2-3: (S)-2-Acetolactate => (R)-2,3-Dihydroxy-3-methylbutanoate. (R)-2,3-Dihydroxy-3-methylbutanoate + NADP+ <=> (S)-2-Acetolactate + NADPH + H+ (R04439, EC 1.1.1.86). Catalysed by ketol-acid reductoisomerase: ilvC.
4. (R)-2,3-Dihydroxy-3-methylbutanoate => 3-Methyl-2-oxobutanoic acid. (R)-2,3-Dihydroxy-3-methylbutanoate <=> 3-Methyl-2-oxobutanoic acid + H2O (R04441, EC 4.2.1.9). Catalysed by dihydroxy-acid dehydratase: ilvD_1 (IFM12276_13860), ilvD_2 (IFM12276_50430).
5. 3-Methyl-2-oxobutanoic acid <=> L-Valine. L-Valine + 2-Oxoglutarate <=> 3-Methyl-2-oxobutanoic acid + L-Glutamate (R01214, EC 2.6.1.42). Catalysed by branched-chain amino acid aminotransferase: IFM12276_45240, IFM12276_67310.
6. New starting compound: 2-Oxobutanoate => (S)-2-Aceto-2-hydroxybutanoate. Pyruvate + 2-Oxobutanoate <=> (S)-2-Aceto-2-hydroxybutanoate + CO2 (R08648, EC 2.2.1.6). Catalysed by acetolactate synthase I/II/III large subunit: IFM12276_13880, ilvB1, IFM12276_61700; acetolactate synthase I/III small subunit: IFM12276_13890.
7. (S)-2-Aceto-2-hydroxybutanoate <=> (R)-3-Hydroxy-3-methyl-2-oxopentanoate (R05069, EC 1.1.1.86). Catalysed by ketol-acid reductoisomerase: ilvC.
8. (R)-3-Hydroxy-3-methyl-2-oxopentanoate => (R)-2,3-Dihydroxy-3-methylpentanoate. (R)-2,3-Dihydroxy-3-methylpentanoate + NADP+ <=> (R)-3-Hydroxy-3-methyl-2-oxopentanoate + NADPH + H+ (R05068, EC 1.1.1.86). Catalysed by ketol-acid reductoisomerase: ilvC.
9. (R)-2,3-Dihydroxy-3-methylpentanoate => (S)-3-Methyl-2-oxopentanoic acid. (R)-2,3-Dihydroxy-3-methylpentanoate <=> (S)-3-Methyl-2-oxopentanoic acid + H2O (R05070, EC 4.2.1.9). Catalysed by dihydroxy-acid dehydratase: ilvD_1, ilvD_2.
10. (S)-3-Methyl-2-oxopentanoic acid <=> L-Isoleucine. L-Isoleucine + 2-Oxoglutarate <=> (S)-3-Methyl-2-oxopentanoic acid + L-Glutamate (R02199, EC 2.6.1.42). Catalysed by branched-chain amino acid aminotransferase: IFM12276_45240, IFM12276_67310.

Citrate cycle, first carbon oxidation, oxaloacetate => 2-oxoglutarate (module M00010, complete in this genome)
1. Oxaloacetate + Acetyl-CoA => Citrate. Citrate + CoA <=> Acetyl-CoA + H2O + Oxaloacetate (R00351, EC 2.3.3.1, 2.3.3.5). Catalysed by citrate synthase: IFM12276_04010, IFM12276_04040, IFM12276_14550.
2. Citrate => Isocitrate. Citrate <=> cis-Aconitate + H2O (R01325, EC 4.2.1.3). Catalysed by aconitate hydratase: acnA (IFM12276_21220). Then: Isocitrate <=> cis-Aconitate + H2O (R01900, EC 4.2.1.3). Catalysed by aconitate hydratase: acnA. Alternatively: Citrate <=> Isocitrate (R01324, EC 4.2.1.3). Catalysed by aconitate hydratase: acnA.
3. Isocitrate => 2-Oxoglutarate. Isocitrate + NADP+ <=> Oxalosuccinate + NADPH + H+ (R01899, EC 1.1.1.42). Catalysed by isocitrate dehydrogenase: icd (IFM12276_53830). Then: Oxalosuccinate <=> 2-Oxoglutarate + CO2 (R00268, EC 1.1.1.42). Catalysed by isocitrate dehydrogenase: icd. Alternatively: Isocitrate + NADP+ <=> 2-Oxoglutarate + CO2 + NADPH + H+ (R00267, EC 1.1.1.42). Catalysed by isocitrate dehydrogenase: icd.

Ornithine biosynthesis, glutamate => ornithine (module M00028, complete in this genome)
1. L-Glutamate => N-Acetyl-L-glutamate. Acetyl-CoA + L-Glutamate <=> CoA + N-Acetyl-L-glutamate (R00259, EC 2.3.1.1). Catalysed by amino-acid N-acetyltransferase: IFM12276_16930; glutamate N-acetyltransferase / amino-acid N-acetyltransferase: argJ (IFM12276_42510); N-acetylglutamate synthase: IFM12276_59360.
2. N-Acetyl-L-glutamate => N-Acetyl-L-glutamate 5-phosphate. ATP + N-Acetyl-L-glutamate <=> ADP + N-Acetyl-L-glutamate 5-phosphate (R02649, EC 2.7.2.8). Catalysed by acetylglutamate kinase: argB (IFM12276_42500).
3. N-Acetyl-L-glutamate 5-phosphate => N-Acetyl-L-glutamate 5-semialdehyde. N-Acetyl-L-glutamate 5-semialdehyde + Orthophosphate + NADP+ <=> N-Acetyl-L-glutamate 5-phosphate + NADPH + H+ (R03443, EC 1.2.1.38). Catalysed by N-acetyl-gamma-glutamyl-phosphate reductase: argC (IFM12276_42520).
4. N-Acetyl-L-glutamate 5-semialdehyde => N-Acetylornithine. N-Acetylornithine + 2-Oxoglutarate <=> N-Acetyl-L-glutamate 5-semialdehyde + L-Glutamate (R02283, EC 2.6.1.11). Catalysed by acetylornithine/N-succinyldiaminopimelate aminotransferase: argD (IFM12276_42490).
5. N-Acetylornithine => L-Ornithine. N-Acetylornithine + L-Glutamate <=> L-Ornithine + N-Acetyl-L-glutamate (R02282, EC 2.3.1.35). Catalysed by glutamate N-acetyltransferase / amino-acid N-acetyltransferase: argJ.

Leucine biosynthesis, 2-oxoisovalerate => 2-oxoisocaproate (module M00432, complete in this genome)
1. 3-Methyl-2-oxobutanoic acid + Acetyl-CoA => alpha-Isopropylmalate. alpha-Isopropylmalate + CoA <=> Acetyl-CoA + 3-Methyl-2-oxobutanoic acid + H2O (R01213, EC 2.3.3.13). Catalysed by 2-isopropylmalate synthase: leuA_1 (IFM12276_37590), leuA_2 (IFM12276_67160).
2. alpha-Isopropylmalate => (2R,3S)-3-Isopropylmalate. alpha-Isopropylmalate <=> 2-Isopropylmaleate + H2O (R03968, EC 4.2.1.33). Catalysed by 3-isopropylmalate/(R)-2-methylmalate dehydratase large subunit: leuC (IFM12276_14340); 3-isopropylmalate/(R)-2-methylmalate dehydratase small subunit: leuD (IFM12276_14350). Then: (2R,3S)-3-Isopropylmalate <=> 2-Isopropylmaleate + H2O (R04001, EC 4.2.1.33). Catalysed by 3-isopropylmalate/(R)-2-methylmalate dehydratase large subunit: leuC; 3-isopropylmalate/(R)-2-methylmalate dehydratase small subunit: leuD.
3. (2R,3S)-3-Isopropylmalate => 4-Methyl-2-oxopentanoate. (2R,3S)-3-Isopropylmalate + NAD+ <=> (2S)-2-Isopropyl-3-oxosuccinate + NADH + H+ (R04426, EC 1.1.1.85). Catalysed by 3-isopropylmalate dehydrogenase: leuB (IFM12276_14270), IFM12276_43180. Then: 4-Methyl-2-oxopentanoate + CO2 <=> (2S)-2-Isopropyl-3-oxosuccinate (R01652). Non-enzymatic.

Ectoine biosynthesis, aspartate => ectoine (module M00033, complete in this genome)
1. L-Aspartate => 4-Phospho-L-aspartate. ATP + L-Aspartate <=> ADP + 4-Phospho-L-aspartate (R00480, EC 2.7.2.4). Catalysed by aspartate kinase: ask (IFM12276_67270).
2. 4-Phospho-L-aspartate => L-Aspartate 4-semialdehyde. L-Aspartate 4-semialdehyde + Orthophosphate + NADP+ <=> 4-Phospho-L-aspartate + NADPH + H+ (R02291, EC 1.2.1.11). Catalysed by aspartate-semialdehyde dehydrogenase: asd (IFM12276_67280).
3. L-Aspartate 4-semialdehyde => L-2,4-Diaminobutanoate. L-Glutamate + L-Aspartate 4-semialdehyde <=> 2-Oxoglutarate + L-2,4-Diaminobutanoate (R06977, EC 2.6.1.76). Catalysed by diaminobutyrate-2-oxoglutarate transaminase: ectB_1 (IFM12276_27590), ectB_2 (IFM12276_49800).
4. L-2,4-Diaminobutanoate => N(gamma)-Acetyldiaminobutyrate. L-2,4-Diaminobutanoate + Acetyl-CoA <=> N(gamma)-Acetyldiaminobutyrate + CoA (R06978, EC 2.3.1.178). Catalysed by L-2,4-diaminobutyric acid acetyltransferase: ectA (IFM12276_27580).
5. N(gamma)-Acetyldiaminobutyrate => Ectoine. N(gamma)-Acetyldiaminobutyrate <=> H2O + Ectoine (R06979, EC 4.2.1.108). Catalysed by L-ectoine synthase: ectC_1 (IFM12276_27600), ectC_2 (IFM12276_65320).

Isoleucine biosynthesis, pyruvate => 2-oxobutanoate (module M00535, partly present)
1. Pyruvate => (R)-2-Methylmalate. Reaction R07399. No gene is listed for this step.
2. (R)-2-Methylmalate => 2-Methylmaleate. (R)-2-Methylmalate <=> 2-Methylmaleate + H2O (R03896, EC 4.2.1.35). Catalysed by 3-isopropylmalate/(R)-2-methylmalate dehydratase large subunit: leuC; 3-isopropylmalate/(R)-2-methylmalate dehydratase small subunit: leuD.
3. 2-Methylmaleate => D-erythro-3-Methylmalate. 2-Methylmaleate + H2O <=> D-erythro-3-Methylmalate (R03898, EC 4.2.1.35). Catalysed by 3-isopropylmalate/(R)-2-methylmalate dehydratase large subunit: leuC; 3-isopropylmalate/(R)-2-methylmalate dehydratase small subunit: leuD.
4. D-erythro-3-Methylmalate => 2-Oxobutanoate. 2-Oxobutanoate + CO2 + NADH + H+ <=> D-erythro-3-Methylmalate + NAD+ (R00994, EC 1.1.1.85). Catalysed by 3-isopropylmalate dehydrogenase: leuB, IFM12276_43180.

Further reactions
2-Oxoglutarate <=> L-Glutamate. L-Alanine + 2-Oxoglutarate <=> Pyruvate + L-Glutamate (R00258, EC 2.6.1.2). Catalysed by alanine-synthesizing transaminase: IFM12276_60660.
2-Oxoglutarate => Succinyl-CoA. 2 Reduced ferredoxin + Succinyl-CoA + CO2 + 2 H+ <=> 2 Oxidized ferredoxin + 2-Oxoglutarate + CoA (R01197, EC 1.2.7.11, 1.2.7.3). Catalysed by 2-oxoglutarate/2-oxoacid ferredoxin oxidoreductase subunit alpha: IFM12276_19240; 2-oxoglutarate/2-oxoacid ferredoxin oxidoreductase subunit beta: IFM12276_19230.
2-Oxoglutarate => Succinyl-CoA. 2-Oxoglutarate + CoA + NAD+ <=> Succinyl-CoA + CO2 + NADH + H+ (R08549, EC 1.2.1.105). Catalysed by dihydrolipoyl dehydrogenase: IFM12276_29780, IFM12276_58840; multifunctional 2-oxoglutarate metabolism enzyme: IFM12276_08670.
2-Oxoadipate => Glutaryl-CoA. 2-Oxoadipate + CoA + NAD+ <=> Glutaryl-CoA + CO2 + NADH + H+ (R01933, EC 1.2.1.-). Catalysed by dihydrolipoyl dehydrogenase: IFM12276_29780, IFM12276_58840.
2-Oxoadipate <=> L-2-Aminoadipate. L-2-Aminoadipate + 2-Oxoglutarate <=> 2-Oxoadipate + L-Glutamate (R01939, EC 2.6.1.39). Catalysed by 2-aminoadipate transaminase: IFM12276_16450, IFM12276_53260.
Pyruvate => Acetyl-CoA. Pyruvate + CoA + NAD+ <=> Acetyl-CoA + CO2 + NADH + H+ (R00209, EC 1.2.1.104). Catalysed by pyruvate dehydrogenase E1 component subunit alpha: pdhA (IFM12276_29770); pyruvate dehydrogenase E1 component subunit beta: IFM12276_29760; pyruvate dehydrogenase E1 component: aceE (IFM12276_46250); dihydrolipoyl dehydrogenase: IFM12276_29780, IFM12276_58840; pyruvate dehydrogenase E2 component (dihydrolipoyllysine-residue acetyltransferase): pdhB (IFM12276_29750), IFM12276_45300.
Pyruvate => Acetyl-CoA. 2 Reduced ferredoxin + Acetyl-CoA + CO2 + 2 H+ <=> 2 Oxidized ferredoxin + Pyruvate + CoA (R01196, EC 1.2.7.11). Catalysed by 2-oxoglutarate/2-oxoacid ferredoxin oxidoreductase subunit alpha: IFM12276_19240; 2-oxoglutarate/2-oxoacid ferredoxin oxidoreductase subunit beta: IFM12276_19230.
3-Methyl-2-oxobutanoic acid => 2-Methylpropanoyl-CoA. 3-Methyl-2-oxobutanoic acid + CoA + NAD+ <=> 2-Methylpropanoyl-CoA + CO2 + NADH + H+ (R01210, EC 1.2.1.25). Catalysed by 2-oxoisovalerate dehydrogenase E1 component subunit alpha: IFM12276_52300; 2-oxoisovalerate dehydrogenase E1 component subunit beta: IFM12276_52310; dihydrolipoyl dehydrogenase: IFM12276_29780, IFM12276_58840; 2-oxoisovalerate dehydrogenase E2 component (dihydrolipoyl transacylase): IFM12276_52320; 2-oxoisovalerate dehydrogenase E1 component: IFM12276_20660.
2-Oxobutanoate <=> (S)-2-Aminobutanoate. (S)-2-Aminobutanoate + 2-Oxoglutarate <=> 2-Oxobutanoate + L-Glutamate (R10991, EC 2.6.1.42). Catalysed by branched-chain amino acid aminotransferase: IFM12276_45240, IFM12276_67310.
(S)-3-Methyl-2-oxopentanoic acid => (S)-2-Methylbutanoyl-CoA. (S)-3-Methyl-2-oxopentanoic acid + CoA + NAD+ <=> (S)-2-Methylbutanoyl-CoA + CO2 + NADH + H+ (R03171, EC 1.2.1.25). Catalysed by 2-oxoisovalerate dehydrogenase E1 component subunit alpha: IFM12276_52300; 2-oxoisovalerate dehydrogenase E1 component subunit beta: IFM12276_52310; dihydrolipoyl dehydrogenase: IFM12276_29780, IFM12276_58840; 2-oxoisovalerate dehydrogenase E2 component (dihydrolipoyl transacylase): IFM12276_52320; 2-oxoisovalerate dehydrogenase E1 component: IFM12276_20660.
alpha-Isopropylmalate => (2R,3S)-3-Isopropylmalate. (2R,3S)-3-Isopropylmalate <=> alpha-Isopropylmalate (R10170, EC 4.2.1.33). Catalysed by 3-isopropylmalate/(R)-2-methylmalate dehydratase large subunit: leuC; 3-isopropylmalate/(R)-2-methylmalate dehydratase small subunit: leuD.
(2R,3S)-3-Isopropylmalate => 4-Methyl-2-oxopentanoate. (2R,3S)-3-Isopropylmalate + NAD+ <=> 4-Methyl-2-oxopentanoate + CO2 + NADH + H+ (R10052, EC 1.1.1.85). Catalysed by 3-isopropylmalate dehydrogenase: leuB, IFM12276_43180.
4-Methyl-2-oxopentanoate <=> L-Leucine. L-Leucine + 2-Oxoglutarate <=> 4-Methyl-2-oxopentanoate + L-Glutamate (R01090, EC 2.6.1.42). Catalysed by branched-chain amino acid aminotransferase: IFM12276_45240, IFM12276_67310.
4-Methyl-2-oxopentanoate => 3-Methylbutanoyl-CoA. 4-Methyl-2-oxopentanoate + CoA + NAD+ <=> 3-Methylbutanoyl-CoA + CO2 + NADH + H+ (R01651, EC 1.2.1.25). Catalysed by 2-oxoisovalerate dehydrogenase E1 component subunit alpha: IFM12276_52300; 2-oxoisovalerate dehydrogenase E1 component subunit beta: IFM12276_52310; dihydrolipoyl dehydrogenase: IFM12276_29780, IFM12276_58840; 2-oxoisovalerate dehydrogenase E2 component (dihydrolipoyl transacylase): IFM12276_52320; 2-oxoisovalerate dehydrogenase E1 component: IFM12276_20660.
L-Alanine <=> Pyruvate. L-Alanine + Glyoxylate <=> Pyruvate + Glycine (R00369, EC 2.6.1.-). Catalysed by 2-aminoadipate transaminase: IFM12276_16450, IFM12276_53260.
2-(2'-Methylthio)ethylmalic acid <=> 3-(2'-Methylthio)ethylmalic acid (R08620, EC 4.2.1.170). Catalysed by 3-isopropylmalate/(R)-2-methylmalate dehydratase large subunit: leuC.
Links 2-Oxo-5-methylthiopentanoic acid and Homomethionine. 2-Oxo-5-methylthiopentanoic acid + L-Amino acid <=> Homomethionine + 2-Oxo acid (R08622, EC 2.6.1.-). Catalysed by branched-chain amino acid aminotransferase: IFM12276_45240, IFM12276_67310.
2-(3'-Methylthio)propylmalic acid <=> 3-(3'-Methylthio)propylmalic acid (R08624, EC 4.2.1.170). Catalysed by 3-isopropylmalate/(R)-2-methylmalate dehydratase large subunit: leuC.
Links 2-Oxo-6-methylthiohexanoic acid and Dihomomethionine. 2-Oxo-6-methylthiohexanoic acid + L-Amino acid <=> Dihomomethionine + 2-Oxo acid (R08626, EC 2.6.1.-). Catalysed by branched-chain amino acid aminotransferase: IFM12276_45240, IFM12276_67310.
2-(4'-Methylthio)butylmalic acid <=> 3-(4'-Methylthio)butylmalic acid (R08628, EC 4.2.1.170). Catalysed by 3-isopropylmalate/(R)-2-methylmalate dehydratase large subunit: leuC.
2-(5'-Methylthio)pentylmalic acid <=> 3-(5'-Methylthio)pentylmalic acid (R08634, EC 4.2.1.170). Catalysed by 3-isopropylmalate/(R)-2-methylmalate dehydratase large subunit: leuC.
2-(6'-Methylthio)hexylmalic acid <=> 3-(6'-Methylthio)hexylmalic acid (R08641, EC 4.2.1.170). Catalysed by 3-isopropylmalate/(R)-2-methylmalate dehydratase large subunit: leuC.
2-(7'-Methylthio)heptylmalic acid <=> 3-(7'-Methylthio)heptylmalic acid (R08645, EC 4.2.1.170). Catalysed by 3-isopropylmalate/(R)-2-methylmalate dehydratase large subunit: leuC.

Modules complete in this genome
Valine/isoleucine biosynthesis, pyruvate => valine / 2-oxobutanoate => isoleucine (M00019)
Ornithine biosynthesis, glutamate => ornithine (M00028)
Ectoine biosynthesis, aspartate => ectoine (M00033)
Citrate cycle, first carbon oxidation, oxaloacetate => 2-oxoglutarate (M00010)
Citrate cycle, second carbon oxidation, 2-oxoglutarate => oxaloacetate (M00011)
Leucine biosynthesis, 2-oxoisovalerate => 2-oxoisocaproate (M00432)
Pyruvate oxidation, pyruvate => acetyl-CoA (M00307)
